Threonine and Lysine Metabolism in an organism or community that the file does not name
Subsystem of F2R14 (sirno/niche_expansion_data), a genome-scale metabolic model of an organism or community that the file does not name. It holds 13 reactions and 16 genes.
The model file names no subsystems; reactions are grouped by the subsystem or pathway that their identifiers have in BiGG, VMH, KEGG or MetaCyc, so a group may be only a fragment of its pathway.

1. Aspartate kinase, EC 2.7.2.4
   L-Aspartate + ATP ⇌ 4-Phospho-L-aspartate + ADP  (cytosol)
   Genes: SEED_fig_6666666_304703_peg_379

2. Aspartate-semialdehyde dehydrogenase, EC 1.2.1.11
   L-Aspartate 4-semialdehyde + NADP+ + Phosphate ⇌ 4-Phospho-L-aspartate + H+ + NADPH  (cytosol)
   Genes: SEED_fig_6666666_304703_peg_1960

3. L-allo-threonine dehydrogenase, EC 1.1.1.381
   L-Allo-threonine + NADP+ ⇌ L-2-Amino-3-oxobutanoate + H+ + NADPH  (cytosol)
   Genes: SEED_fig_6666666_304703_peg_2326 or SEED_fig_6666666_304703_peg_567

4. Homoserine dehydrogenase (NADPH), EC 1.1.1.3
   L-Homoserine + NADP+ ⇌ L-Aspartate 4-semialdehyde + H+ + NADPH  (cytosol)
   Genes: SEED_fig_6666666_304703_peg_2981

5. Dihydrodipicolinate synthase
   L-Aspartate 4-semialdehyde + Pyruvate → 2,3-Dihydrodipicolinate + H+ + 2 H2O  (cytosol)
   Genes: SEED_fig_6666666_304703_peg_1994 or SEED_fig_6666666_304703_peg_2255

6. Dihydrodipicolinate reductase (NADPH), EC 1.3.1.26
   2,3-Dihydrodipicolinate + H+ + NADPH → NADP+ + 2,3,4,5-Tetrahydrodipicolinate  (cytosol)
   Genes: SEED_fig_6666666_304703_peg_23

7. Tetrahydrodipicolinate succinylase, EC 2.3.1.117
   H2O + Succinyl-CoA + 2,3,4,5-Tetrahydrodipicolinate → CoA + N-Succinyl-2-L-amino-6-oxoheptanedioate  (cytosol)
   Genes: SEED_fig_6666666_304703_peg_1912

8. Succinyldiaminopimelate transaminase, EC 2.6.1.17
   2-Oxoglutarate + N-Succinyl-LL-2,6-diaminoheptanedioate ⇌ L-Glutamate + N-Succinyl-2-L-amino-6-oxoheptanedioate  (cytosol)
   Genes: SEED_fig_6666666_304703_peg_3844 or SEED_fig_6666666_304703_peg_50

9. Homoserine kinase, EC 2.7.1.39
   ATP + L-Homoserine → ADP + H+ + O-Phospho-L-homoserine  (cytosol)

10. Threonine synthase, EC 4.2.3.1
   H2O + O-Phospho-L-homoserine → Phosphate + L-Threonine  (cytosol)
   Genes: SEED_fig_6666666_304703_peg_402

11. Succinyl-diaminopimelate desuccinylase, EC 3.5.1.18
   H2O + N-Succinyl-LL-2,6-diaminoheptanedioate → LL-2,6-Diaminoheptanedioate + Succinate  (cytosol)
   Genes: SEED_fig_6666666_304703_peg_1916 or SEED_fig_6666666_304703_peg_2226

12. Diaminopimelate epimerase, EC 5.1.1.7
   LL-2,6-Diaminoheptanedioate ⇌ Meso-2,6-Diaminoheptanedioate  (cytosol)
   Genes: SEED_fig_6666666_304703_peg_106

13. Diaminopimelate decarboxylase, EC 4.1.1.20
   Meso-2,6-Diaminoheptanedioate + H+ → CO2 + L-Lysine  (cytosol)
   Genes: SEED_fig_6666666_304703_peg_3028